Model Exported from COBRA Toolbox (hongzhonglu/yeast_GEM_multi_omics_analysis), a genome-scale metabolic model of Saccharomyces cerevisiae S288C: subsystems with one or two reactions

Biotin metabolism
1. 8-amino-7-oxononanoate synthase (r_0094)
   H+ + L-alanine + pimeloyl-CoA → 8-amino-7-oxononanoate + CO2 + CoA  (cytoplasm)
   Note: model.S(601,77) curated (PR #222)
2. biotin-[acetyl-CoA-carboxylase] ligase (r_0230)
   ATP + biotin + H+ → biotinyl-5'-AMP + diphosphate  (cytoplasm)
   Genes: BPL1

Propanoate metabolism
1. aconitase (r_0117)
   2-methylcitrate ⇌ (2S,3R)-3-hydroxybutane-1,2,3-tricarboxylic acid  (cytoplasm)
   Genes: PDH1
2. methylglyoxal synthase (r_1936)
   dihydroxyacetone phosphate → methylglyoxal + phosphate  (cytoplasm)

Transport [e, ce]
1. zymosterol transport (r_1278)
   zymosterol (s_1571) ⇌ zymosterol (s_1568)  (cytoplasm)
   Genes: PDR11 or AUS1

Superoxide metabolism
1. superoxide:superoxide oxidoreductase (r_4190)
   2 H+ + 2 superoxide → hydrogen peroxide + oxygen  (cytoplasm)
   Genes: SOD2
   Note: added after new annotation (PR #142) | rxnDirection curated (PR #227)
2. superoxide:superoxide oxidoreductase (r_4270)
   2 H+ + 2 superoxide → hydrogen peroxide + oxygen  (cytoplasm)
   Genes: SOD1
   Note: added after new annotation (PR #142) | rxnDirection curated (PR #227)

Transport [m, v]
1. Zinc transporter YKE4 (r_4195)
   Zn(2+) (s_4026) ⇌ Zn(2+) (s_4027)  (cytoplasm)
   Genes: ZRC1 or COT1
   Note: added after new annotation (PR #142)

Other
1. Benzil reductase ((S)-benzoin forming) IRC24 (EC 1.1.1.320) (Increased recombination centers protein 24) (r_4198)
   NADP(+) + (S)-benzoin ⇌ H+ + NADPH + benzil  (cytoplasm)
   Genes: IRC24
   Note: added after new annotation (PR #142)
2. Acylamide aminohydrolase (r_4231)
   H2O + Benzamide ⇌ ammonium + Benzoate  (cytoplasm)
   Genes: AMD2
   Note: added after new annotation (PR #142)

Ascorbate and aldarate metabolism
1. D-Glucuronolactone:NAD+ oxidoreductase (r_4296)
   2 H2O + NAD + D-Glucuronolactone → 3 H+ + NADH + D-Glucarate  (cytoplasm)
   Genes: HFD1
   Note: added after new annotation (PR #142) | rxnDirection curated (PR #227)
2. 4-Trimethylammoniobutanal:NAD+ 1-oxidoreductase; 4-Trimethylammoniobutanal:NAD+ oxidoreductase (r_4297)
   H2O + NAD + 4-Trimethylammoniobutanal ⇌ 2 H+ + NADH + 4-Trimethylammoniobutanoate  (cytoplasm)
   Genes: HFD1
   Note: added after new annotation (PR #142) | model.S(601,3658) curated (PR #222)

Insect hormone biosynthesis
1. farnesal:NAD+ oxidoreductase (r_4307)
   H2O + NAD + 2-trans,6-trans-Farnesal ⇌ 2 H+ + NADH + Farnesoic acid  (cytoplasm)
   Genes: HFD1
   Note: added after new annotation (PR #142) | model.S(601,3668) curated (PR #222)

Taurine and hypotaurine metabolism
1. alkaline phosphatase (r_4351)
   H2O + cysteamine S-phosphate → phosphate + cysteamine  (cytoplasm)
2. Cysteamine:oxygen oxidoreductase (r_4353)
   oxygen + cysteamine → H+ + hypotaurine  (cytoplasm)